One subsystem of AGORA2 Bacillus cereus VD133, a genome-scale metabolic model of Bacillus cereus VD133, version 2.01: 7 reactions and 9 genes.

reaction | equation | compartment | EC | gene rule | PMID
Erythronate 4-phosphate (4per) dehydrogenase | 4-Phospho-D-erythronate + Nicotinamide adenine dinucleotide <=> proton + Nicotinamide adenine dinucleotide - reduced + 2-Oxo-3-hydroxy-4-phosphobutanoate | cytosol | 1.1.1.290 | 1053233.3.5216_4.peg | -
O-Phospho-4-hydroxy-L-threonine:2-oxoglutarate aminotransferase | L-glutamate + 2-Oxo-3-hydroxy-4-phosphobutanoate <=> 2-Oxoglutarate + O-Phospho-4-hydroxy-L-threonine | cytosol | 2.6.1.52 | 1053233.3.5215.peg | -
4-Hydroxy-L-threonine synthase | Water + O-Phospho-4-hydroxy-L-threonine => 4-Hydroxy-L-threonine + hydrogenphosphate | cytosol | 4.2.3.1 | IIU_RS06880 or WP_000276439.1 | -
Pyridoxine biosynthesis glutamine amidotransferase | Glyceraldehyde 3-phosphate + L-glutamine + D-ribulose 5-phosphate(2-) => L-glutamate + 3 Water + proton + hydrogenphosphate + Pyridoxal 5-phosphate | cytosol | 2.4.2.- | IIU_RS20865 or IIU_RS20860 | -
Pyridoxamine Kinase | ATP + Pyridoxamine => ADP + proton + Pyridoxamine 5-phosphate | cytosol | 2.7.1.35 | WP_000612105.1 or IIU_RS06885 | -
Pyridoxal Kinase | ATP + Pyridoxal => ADP + proton + Pyridoxal 5-phosphate | cytosol | 2.7.1.35 | 1053233.3.3650_12.peg | -
Pyridoxine Kinase | ATP + Pyridoxine => ADP + proton + Pyridoxine 5-phosphate | cytosol | 2.7.1.35 | IIU_RS06885 or WP_000612105.1 | -

Subsystem: Vitamin B6 metabolism